Atrazine degradation in Propionibacterium acnes (strain KPA171202 / DSM 16379)
Subsystem of Path2Models BMID000000141310, a genome-scale metabolic model of Propionibacterium acnes (strain KPA171202 / DSM 16379). It holds 1 reaction and 2 genes.
The model assigns no subsystems; reactions are grouped by the KEGG pathway of their KEGG reaction, so a group may be only a fragment of its pathway. Arrows are two-way because the pipeline did not curate directions.

reaction | equation | compartment | EC | gene rule | PMID
urea-1-carboxylate amidohydrolase | 3 H(+) + urea-1-carboxylate + H2O <-> 2 CO(2) + 2 NH4(+) | intracellular | 3.5.1.54 | MetaCyc_GHO9_285_MONOMER or MetaCyc_GHO9_286_MONOMER | -

Genes: MetaCyc_GHO9_285_MONOMER, MetaCyc_GHO9_286_MONOMER